Burkholderia.gladioli_3_model (LanCong07/maize): Lipids
Organism: Burkholderia gladioli
4 reactions and 1 gene.
The model file names no subsystems; reactions are grouped by the subsystem or pathway that their identifiers have in BiGG, VMH, KEGG or MetaCyc, so a group may be only a fragment of its pathway.

1. Acetyl CoA C acyltransferase  dodecanoyl CoA
   Acetyl-CoA + Dodecanoyl CoA n C120CoA <=> 3-Oxotetradecanoyl-CoA + CoA  (cytosol)

2. Acyl CoA dehydrogenase  dodecanoyl CoA
   Dodecanoyl CoA n C120CoA + NAD+ <=> H+ + NADH + Trans Dodec 2 enoyl CoA  (cytosol)
   Genes: bin4_fa_11

3. 3 hydroxyacyl CoA dehydratase  3 hydroxydodecanoyl CoA, EC 4.2.1.17, 4.2.1.74
   (S)-3-Hydroxydodecanoyl-CoA <=> H2O + Trans Dodec 2 enoyl CoA  (cytosol)

4. Acyl-CoA dehydrogenase (hexadecanoyl-CoA)
   NAD+ + Palmitoyl-CoA (n-C16:0CoA) <=> H+ + Trans-Hexadec-2-enoyl-CoA + NADH  (cytosol)
   Genes: bin4_fa_11